AGORA2 Staphylococcus aureus M0531: Thiamine metabolism
Organism: Staphylococcus aureus M0531
9 reactions and 9 genes.

1. tRNA uracil 4-sulfurtransferase (THII)
   Adenylyl-[ThiS protein] + S-sulfanylcysteine-[IscS protein] + Nicotinamide adenine dinucleotide phosphate - reduced <-> AMP + HS-[IscS protein] + Nicotinamide adenine dinucleotide phosphate + Thiocarboxy-[ThiS protein]  (cytosol)
   Genes: 1158683.3.1190_21.peg

2. thiazole phosphate synthesis (THZPSN)
   ATP + L-cysteine + 1-deoxy-D-xylulose 5-phosphate + L-tyrosine -> 4-Hydroxy-benzyl alcohol + 4-Methyl-5-(2-phosphoethyl)-thiazole + L-alanine + AMP + Carbon dioxide + Water + proton + Diphosphate  (cytosol)
   Genes: U1O_RS09540 and unknown genes

3. thiamine-phosphate diphosphorylase (TMPPP), EC 2.5.1.3
   2-Methyl-4-amino-5-hydroxymethylpyrimidine diphosphate + 4-Methyl-5-(2-phosphoethyl)-thiazole + proton -> Diphosphate + Thiamin monophosphate  (cytosol)
   Genes: U1O_RS11895

4. Thiamine-phosphate diphosphorylase (TMPPP_1)
   2-Methyl-4-amino-5-hydroxymethylpyrimidine diphosphate + 4-Methyl-5-[2-(phosphonooxy)ethyl]-1,3-thiazole-2-carboxylate + 2 proton <-> Carbon dioxide + Diphosphate + Thiamin monophosphate  (cytosol)
   Genes: 1158683.3.1551_5.peg

5. Thiamin Pyrophosphokinase (Ec 2.7.6.2) (TMDPK)
   ATP + Thiamin -> AMP + proton + Thiamine diphosphate  (cytosol)
   Genes: U1O_RS07245

6. thiaminase (TMN), EC 3.5.99.2
   Water + Thiamin -> 4-Amino-5-hydroxymethyl-2-methylpyrimidine + 4-Methyl-5-(2-hydroxyethyl)-thiazole + proton  (cytosol)
   Genes: U1O_RS11910

7. hydroxymethylpyrimidine kinase (ATP) (HMPK1), EC 2.7.1.49
   4-Amino-5-hydroxymethyl-2-methylpyrimidine + ATP -> 4-Amino-2-methyl-5-phosphomethylpyrimidine + ADP + proton  (cytosol)
   Genes: U1O_RS11905

8. phosphomethylpyrimidine kinase (PMPK), EC 2.7.4.7
   4-Amino-2-methyl-5-phosphomethylpyrimidine + ATP -> 2-Methyl-4-amino-5-hydroxymethylpyrimidine diphosphate + ADP  (cytosol)
   Genes: 1158683.3.1553_18.peg

9. hydroxyethylthiazole kinase (HETZK), EC 2.7.1.50
   4-Methyl-5-(2-hydroxyethyl)-thiazole + ATP -> 4-Methyl-5-(2-phosphoethyl)-thiazole + ADP + proton  (cytosol)
   Genes: U1O_RS11900

Genes: U1O_RS11900, U1O_RS11905, 1158683.3.1553_18.peg, 1158683.3.1190_21.peg, U1O_RS09540, U1O_RS07245, U1O_RS11910, U1O_RS11895, 1158683.3.1551_5.peg